One subsystem of KBase model GCF_000020525.1, a genome-scale metabolic model of Chloroherpeton thalassium ATCC 35110: 14 reactions and 10 genes.
The model file names no subsystems; reactions are grouped by the subsystem or pathway that their identifiers have in BiGG, VMH, KEGG or MetaCyc, so a group may be only a fragment of its pathway.

1. N2-Acetyl-L-ornithine:2-oxoglutarate aminotransferase, EC 2.6.1.11
   2-Oxoglutarate + N-Acetylornithine ⇌ L-Glutamate + 2-Acetamido-5-oxopentanoate  (cytosol)
   Genes: CTHA_RS07845
   KEGG R02283

2. ATP:L-glutamate 5-phosphotransferase, EC 2.7.2.11
   ATP + L-Glutamate ⇌ ADP + L-Glutamyl 5-phosphate  (cytosol)
   Genes: CTHA_RS07550
   KEGG R00239

3. L-glutamate-5-semialdehyde:NADP+ 5-oxidoreductase (phosphorylating), EC 1.2.1.41
   NADPH + H+ + L-Glutamyl 5-phosphate → NADP + Phosphate + L-Glutamate5-semialdehyde  (cytosol)
   Genes: CTHA_RS07585
   KEGG R03313

4. L-glutamate 5-semialdehyde dehydratase (spontaneous)
   L-Glutamate5-semialdehyde → H2O + H+ + 1-Pyrroline-5-carboxylate  (cytosol)
   KEGG R03314

5. L-Proline:NADP+ 5-oxidoreductase, EC 1.5.1.2
   NADP + L-Proline ⇌ NADPH + 2 H+ + 1-Pyrroline-5-carboxylate  (cytosol)
   Genes: CTHA_RS13500
   KEGG R01251

6. L-Proline:NAD+ 5-oxidoreductase, EC 1.5.1.2
   NAD + L-Proline ⇌ NADH + 2 H+ + 1-Pyrroline-5-carboxylate  (cytosol)
   Genes: CTHA_RS13500
   KEGG R01248

7. Acetyl-CoA:L-glutamate N-acetyltransferase, EC 2.3.1.1
   Acetyl-CoA + L-Glutamate → CoA + H+ + N-Acetyl-L-glutamate  (cytosol)
   Genes: CTHA_RS11860
   KEGG R00259

8. N2-Acetyl-L-ornithine:L-glutamate N-acetyltransferase, EC 2.3.1.35
   L-Glutamate + N-Acetylornithine ⇌ Ornithine + N-Acetyl-L-glutamate  (cytosol)
   Genes: CTHA_RS11860
   KEGG R02282

9. Carbamoyl-phosphate:L-ornithine carbamoyltransferase, EC 2.1.3.3
   Ornithine + Carbamoylphosphate → Phosphate + H+ + Citrulline  (cytosol)
   Genes: CTHA_RS11870
   KEGG R01398

10. L-ornithine carboxy-lyase (putrescine-forming), EC 4.1.1.17
   Ornithine + H+ → CO2 + Putrescine  (cytosol)
   KEGG R00670

11. ATP:N-acetyl-L-glutamate 5-phosphotransferase, EC 2.7.2.8
   ATP + N-Acetyl-L-glutamate ⇌ ADP + n-acetylglutamyl-phosphate  (cytosol)
   Genes: CTHA_RS11865
   KEGG R02649

12. N-acetyl-L-glutamate-5-semialdehyde:NADP+ 5-oxidoreductase (phosphrylating), EC 1.2.1.38
   NADPH + H+ + n-acetylglutamyl-phosphate → NADP + Phosphate + 2-Acetamido-5-oxopentanoate  (cytosol)
   Genes: CTHA_RS11855
   KEGG R03443

13. 4-Guanidinobutanamide amidohydrolase, EC 3.5.1.4
   H2O + 4-Guanidinobutanamide → NH3 + 4-Guanidinobutanoate  (cytosol)
   Genes: CTHA_RS04945
   KEGG R03180

14. Agmatine iminohydrolase, EC 3.5.3.12
   H2O + Agmatine → NH3 + N-Carbamoylputrescine  (cytosol)
   Genes: CTHA_RS05500
   KEGG R01416

Subsystem: Arginine and proline metabolism